Ribosome - Burkholderia sp. FERM BP-3421
KEGG pathway burf03010
Organism: Burkholderia sp. FERM BP-3421 (Prokaryotes > Bacteria > Betaproteobacteria > Burkholderia)
Derived from the reference map by orthology, which does not show that the pathway is active here.
Only part of this genome's gene assignments is listed here.
Class: Genetic Information Processing > Translation

Genes:
* rplJ (Bsp3421_006234): large subunit ribosomal protein L10 [K02864]
* rplK (Bsp3421_006232): large subunit ribosomal protein L11 [K02867]
* rplN (Bsp3421_006254): large subunit ribosomal protein L14 [K02874]
* rplO (Bsp3421_006263): large subunit ribosomal protein L15 [K02876]
* rplP (Bsp3421_006251): large subunit ribosomal protein L16 [K02878]
* rplR (Bsp3421_006260): large subunit ribosomal protein L18 [K02881]
* rplT (Bsp3421_004531): large subunit ribosomal protein L20 [K02887]
* rplU (Bsp3421_006484): large subunit ribosomal protein L21 [K02888]
* rplV (Bsp3421_006249): large subunit ribosomal protein L22 [K02890]
* rplW (Bsp3421_006246): large subunit ribosomal protein L23 [K02892]
* rplX (Bsp3421_006255): large subunit ribosomal protein L24 [K02895]
* rpmA (Bsp3421_006485): large subunit ribosomal protein L27 [K02899]
* rpmB (Bsp3421_005180): large subunit ribosomal protein L28 [K02902]
* rpmC (Bsp3421_006252): large subunit ribosomal protein L29 [K02904]
* rplC (Bsp3421_006244): large subunit ribosomal protein L3 [K02906]
* rpmD (Bsp3421_006262): large subunit ribosomal protein L30 [K02907]
* rpmG (Bsp3421_005181): large subunit ribosomal protein L33 [K02913]
* rpmH (Bsp3421_005937): large subunit ribosomal protein L34 [K02914]
* rpmI (Bsp3421_004532): large subunit ribosomal protein L35 [K02916]
* rpmJ (Bsp3421_006266): large subunit ribosomal protein L36 [K02919]
* rplE (Bsp3421_006256): large subunit ribosomal protein L5 [K02931]
* rplL (Bsp3421_006235): large subunit ribosomal protein L7/L12 [K02935]
* rplI (Bsp3421_004052): large subunit ribosomal protein L9 [K02939]
* rpsA (Bsp3421_003453): small subunit ribosomal protein S1 [K02945]
* rpsK (Bsp3421_006268): small subunit ribosomal protein S11 [K02948]
* rpsL (Bsp3421_006239): small subunit ribosomal protein S12 [K02950]
* rpsM (Bsp3421_006267): small subunit ribosomal protein S13 [K02952]
* rpsN (Bsp3421_006257): small subunit ribosomal protein S14 [K02954]
* rpsP (Bsp3421_003476): small subunit ribosomal protein S16 [K02959]
* rpsQ (Bsp3421_006253): small subunit ribosomal protein S17 [K02961]
* rpsR (Bsp3421_004051): small subunit ribosomal protein S18 [K02963]
* rpsS (Bsp3421_006248): small subunit ribosomal protein S19 [K02965]
* rpsB (Bsp3421_003873): small subunit ribosomal protein S2 [K02967]
* rpsU (Bsp3421_002864): 30S ribosomal protein S21 [K02970]
* rpsU (Bsp3421_003312): 30S ribosomal protein S21 [K02970]
* rpsU (Bsp3421_006141): 30S ribosomal protein S21 [K02970]
* rpsC (Bsp3421_006250): small subunit ribosomal protein S3 [K02982]
* rpsD (Bsp3421_006269): small subunit ribosomal protein S4 [K02986]
* rpsE (Bsp3421_006261): small subunit ribosomal protein S5 [K02988]
* rpsF (Bsp3421_004049): small subunit ribosomal protein S6 [K02990]
* rpsG (Bsp3421_006240): small subunit ribosomal protein S7 [K02992]
* rpsH (Bsp3421_006258): small subunit ribosomal protein S8 [K02994]
* rpsI (Bsp3421_006581): small subunit ribosomal protein S9 [K02996]
